Lipopolysaccharide Biosynthesis / Recycling in Scardovia wiggsiae F0424
Subsystem of EMBL GEMs Scardovia wiggsiae F0424, a genome-scale metabolic model of Scardovia wiggsiae F0424. It holds 4 reactions.
The model file names no subsystems; reactions are grouped by the subsystem or pathway that their identifiers have in BiGG, VMH, KEGG or MetaCyc, so a group may be only a fragment of its pathway.

- Undecaprenyl phosphate + UDPgalactose → UMP + Undecaprenyl-diphosphate-galactose in the cytosol. Galactosyltransferase LPS O antigen biosynthesis, no gene assigned.
- DTDP-L-rhamnose + Undecaprenyl-diphosphate-galactose → DTDP + H+ + Undecaprenyl-diphosphate-galactose-rhamnose in the cytosol. Rhamnosyl transferase LPS O antigen biosynthesis, no gene assigned.
- GDP-D-mannose + Undecaprenyl-diphosphate-galactose-rhamnose → GDP + H+ + Undecaprenyl-diphosphate-galactose-rhamnose-mannose in the cytosol. Mannosyl transferase LPS O antigen biosynthesis, no gene assigned.
- Undecaprenyl-diphosphate-galactose-rhamnose-mannose + CDP-abequose → CDP + H+ + Undecaprenyl diphosphate galactose-rhamnose-mannose-abequose in the cytosol. Abequosyl transferase LPS O antigen biosynthesis, no gene assigned.